One subsystem of Frigoribacterium sp. Leaf164 (dtriadis/ModelSEEDpy), a genome-scale metabolic model of Frigoribacterium sp. Leaf164: 23 reactions and 28 genes.
The model file names no subsystems; reactions are grouped by the subsystem or pathway that their identifiers have in BiGG, VMH, KEGG or MetaCyc, so a group may be only a fragment of its pathway.

- ATP + L-Aspartate <-> ADP + 4-Phospho-L-aspartate in the cytosol. ATP:L-aspartate 4-phosphotransferase (EC 2.7.2.4), encoded by ASF82_RS02915.
- NADPH + H+ + 4-Phospho-L-aspartate -> NADP + Phosphate + L-Aspartate4-semialdehyde in the cytosol. L-Aspartate-4-semialdehyde:NADP+ oxidoreductase (phosphorylating) (EC 1.2.1.11), encoded by ASF82_RS02920.
- NAD + L-Homoserine <-> NADH + H+ + L-Aspartate4-semialdehyde in the cytosol. L-Homoserine:NAD+ oxidoreductase (EC 1.1.1.3), encoded by ASF82_RS04530.
- NADP + L-Homoserine <-> NADPH + H+ + L-Aspartate4-semialdehyde in the cytosol. L-Homoserine:NADP+ oxidoreductase (EC 1.1.1.3), encoded by ASF82_RS04530.
- ATP + Glycerate -> ADP + H+ + 3-Phosphoglycerate in the cytosol. ATP:(R)-glycerate 3-phosphotransferase (EC 2.7.1.31), encoded by ASF82_RS09515.
- NAD + 3-Phosphoglycerate <-> NADH + H+ + 3-Phosphonooxypyruvate in the cytosol. 3-Phospho-D-glycerate:NAD+ 2-oxidoreductase (EC 1.1.1.95), encoded by ASF82_RS01915 or ASF82_RS03675 or ASF82_RS05220.
- 2-Oxoglutarate + phosphoserine <-> L-Glutamate + 3-Phosphonooxypyruvate in the cytosol. 3-Phosphoserine:2-oxoglutarate aminotransferase (EC 2.6.1.52), encoded by ASF82_RS11010.
- H2O + O2 + Sarcosine -> H2O2 + Glycine + Formaldehyde in the cytosol. Sarcosine:oxygen oxidoreductase (demethylating) (EC 1.5.3.1), encoded by ASF82_RS11565.
- H2O + Glycine + 5-10-Methylenetetrahydrofolate <-> L-Serine + Tetrahydrofolate in the cytosol. 5,10-Methylenetetrahydrofolate:glycine hydroxymethyltransferase (EC 2.1.2.1), encoded by ASF82_RS11445.
- L-Serine -> NH3 + Pyruvate in the cytosol. L-serine ammonia-lyase (EC 4.2.1.13, 4.3.1.17, 4.3.1.19), encoded by ASF82_RS10055 or (ASF82_RS02340 and ASF82_RS02340).
- Pyruvate + L-Serine <-> L-Alanine + Hydroxypyruvate in the cytosol. L-Serine:pyruvate aminotransferase (EC 2.6.1.51), encoded by ASF82_RS10655.
- L-Serine + Indoleglycerol phosphate -> H2O + L-Tryptophan + Glyceraldehyde3-phosphate in the cytosol. L-serine hydro-lyase [adding 1-C-(indol-3-yl)glycerol 3-phosphate; L-tryptophan and glyceraldehyde-3-phosphate-forming] (EC 4.2.1.20), encoded by ASF82_RS06170 and ASF82_RS06175.
- L-Serine + Homocysteine <-> H2O + (2R)-2-azaniumyl-4-{[(2R)-2-azaniumyl-2-carboxylatoethyl]sulfanyl}butanoate in the cytosol. L-serine hydro-lyase (adding homocysteine; L-cystathionine-forming) (EC 4.2.1.22), encoded by ASF82_RS02790.
- Tetrahydrofolate + S-Aminomethyldihydrolipoylprotein -> NH3 + 5-10-Methylenetetrahydrofolate + Dihydrolipolprotein in the cytosol. S-aminomethyldihydrolipoylprotein:(6S)-tetrahydrofolate aminomethyltransferase (ammonia-forming) (EC 2.1.2.10), encoded by ASF82_RS09740 and ASF82_RS09745.
- L-Threonine <-> Glycine + Acetaldehyde in the cytosol. L-threonine acetaldehyde-lyase (glycine-forming) (EC 4.1.2.5), encoded by ASF82_RS07735.
- L-Allothreonine <-> Glycine + Acetaldehyde in the cytosol. L-Allothreonine acetaldehyde-lyase (EC 4.1.2.48, 4.1.2.49, 4.1.2.5), encoded by ASF82_RS07735.
- Glycine + H+ + Succinyl-CoA -> CoA + CO2 + 5-Aminolevulinate in the cytosol. Succinyl-CoA:glycine C-succinyl-transferase(decarboxylating) (EC 2.3.1.37), no gene assigned.
- ATP + L-Homoserine -> ADP + H+ + O-Phospho-L-homoserine in the cytosol. ATP:L-homoserine O-phosphotransferase (EC 2.7.1.39), encoded by ASF82_RS04540.
- H2O + O-Phospho-L-homoserine -> Phosphate + L-Threonine in the cytosol. O-phospho-L-homoserine phosphate-lyase (adding water;L-threonine-forming) (EC 4.2.3.1, 4.2.99.2), encoded by ASF82_RS04535.
- L-Threonine -> NH3 + 2-Oxobutyrate in the cytosol. L-threonine ammonia-lyase (2-oxobutanoate-forming) (EC 4.3.1.19), encoded by ASF82_RS10055.
- H2O + phosphoserine -> Phosphate + L-Serine in the cytosol. O-phospho-L-serine phosphohydrolase (EC 3.1.3.3), encoded by ASF82_RS01770 or ASF82_RS06425.
- H2O + Cystathionine -> NH3 + L-Cysteine + 2-Oxobutyrate in the cytosol. L-cystathionine cysteine-lyase (deaminating; 2-oxobutanoate-forming) (EC 4.4.1.1), encoded by ASF82_RS02795.
- NAD + Choline <-> NADH + H+ + Betaine aldehyde in the cytosol. choline dehydrogenase (EC 1.1.1.1), encoded by ASF82_RS05540 or ASF82_RS07130 or ASF82_RS07175 or ASF82_RS11205.

Genes: ASF82_RS10055, ASF82_RS02340, ASF82_RS02915, ASF82_RS09515, ASF82_RS11445, ASF82_RS11565, ASF82_RS04530, ASF82_RS02920, ASF82_RS10655, ASF82_RS04540, ASF82_RS01770, ASF82_RS06425, ASF82_RS04535, ASF82_RS01915, ASF82_RS03675, ASF82_RS05220, ASF82_RS09740, ASF82_RS09745, ASF82_RS02795, ASF82_RS07735, ASF82_RS05540, ASF82_RS07130, ASF82_RS07175, ASF82_RS11205, ASF82_RS06170, ASF82_RS06175, ASF82_RS11010, ASF82_RS02790

Subsystem: Glycine, serine and threonine metabolism